One subsystem of AGORA2 Acinetobacter baumannii Naval 17, a genome-scale metabolic model of Acinetobacter baumannii Naval 17, version 2.01: 12 reactions and 11 genes.

1. adenylsuccinate lyase, EC 4.3.2.2
   N6-(1,2-Dicarboxyethyl)-AMP <=> AMP + Fumarate  (cytosol)
   Genes: ACINNAV7_RS06325

2. adenylosuccinate lyase, EC 4.3.2.2
   (S)-2-[5-Amino-1-(5-phospho-D-ribosyl)imidazole-4-carboxamido]succinate <=> 5-Amino-1-(5-Phospho-D-ribosyl)imidazole-4-carboxamide + Fumarate  (cytosol)
   Genes: ACINNAV7_RS06325

3. Phosphoribosylaminoimidazolecarboxamide Formyltransferase, EC 2.1.2.3
   10-Formyltetrahydrofolate + 5-Amino-1-(5-Phospho-D-ribosyl)imidazole-4-carboxamide <=> 5-Formamido-1-(5-phospho-D-ribosyl)imidazole-4-carboxamide + 5,6,7,8-Tetrahydrofolate  (cytosol)
   Genes: 903896.3.2748_12.peg

4. IMP Cyclohydrolase, EC 2.1.2.3, 3.5.4.10
   H2O + IMP <=> 5-Formamido-1-(5-phospho-D-ribosyl)imidazole-4-carboxamide  (cytosol)
   Genes: 903896.3.2748_12.peg

5. Glutamine Phosphoribosyldiphosphate Amidotransferase, EC 2.4.2.14
   L-glutamine + H2O + 5-Phospho-alpha-D-ribose 1-diphosphate => L-glutamate + Diphosphate + 5-Phospho-beta-D-ribosylamine  (cytosol)
   Genes: 903896.3.2811.peg

6. phosphoribosylglycinamide synthetase, EC 6.3.4.13
   ATP + Glycine + 5-Phospho-beta-D-ribosylamine => ADP + N1-(5-Phospho-D-ribosyl)glycinamide + H+ + phosphate  (cytosol)
   Genes: 903896.3.2749.peg

7. phosphoribosylglycinamide formyltransferase, irreversible, EC 2.1.2.2
   10-Formyltetrahydrofolate + N1-(5-Phospho-D-ribosyl)glycinamide => N2-Formyl-N1-(5-phospho-D-ribosyl)glycinamide + H+ + 5,6,7,8-Tetrahydrofolate  (cytosol)
   Genes: 903896.3.3494_4.peg or 903896.3.91_3.peg

8. Phosphoribosylformylglycinamidine Synthase, EC 6.3.5.3
   ATP + N2-Formyl-N1-(5-phospho-D-ribosyl)glycinamide + L-glutamine + H2O => ADP + 2-(Formamido)-N1-(5-phospho-D-ribosyl)acetamidine + L-glutamate + H+ + phosphate  (cytosol)
   Genes: 903896.3.113_5_6.peg or 903896.3.113_5_6.peg

9. phosphoribosylaminoimidazole synthase, EC 6.3.3.1
   ATP + 2-(Formamido)-N1-(5-phospho-D-ribosyl)acetamidine => ADP + 5-amino-1-(5-phospho-D-ribosyl)imidazole + 2 H+ + phosphate  (cytosol)
   Genes: 903896.3.92_8.peg

10. Phosphoribosylaminoimidazole carboxylase, EC 4.1.1.21
   5-amino-1-(5-phospho-D-ribosyl)imidazole + ATP + Bicarbonate => 5-amino-1-(5-phospho-D-ribosyl)imidazole-4-carboxylate + ADP + H+ + phosphate  (cytosol)
   Genes: 903896.3.1204_9.peg

11. phosphoribosylaminoimidazolesuccinocarboxamide synthase, EC 6.3.2.6
   5-amino-1-(5-phospho-D-ribosyl)imidazole-4-carboxylate + L-aspartate + ATP => (S)-2-[5-Amino-1-(5-phospho-D-ribosyl)imidazole-4-carboxamido]succinate + ADP + H+ + phosphate  (cytosol)
   Genes: 903896.3.1149_10.peg

12. GAR transformylase-T, EC 2.1.2.-
   ATP + Formate + N1-(5-Phospho-D-ribosyl)glycinamide => ADP + N2-Formyl-N1-(5-phospho-D-ribosyl)glycinamide + H+ + phosphate  (cytosol)
   Genes: ACINNAV7_RS21860

Genes: ACINNAV7_RS06325, 903896.3.2748_12.peg, 903896.3.1204_9.peg, 903896.3.3494_4.peg, 903896.3.91_3.peg, ACINNAV7_RS21860, 903896.3.2811.peg, 903896.3.2749.peg, 903896.3.92_8.peg, 903896.3.1149_10.peg, 903896.3.113_5_6.peg

Subsystem: Purine synthesis